Pathway: Nucleotide metabolism - Vibrio lentus
KEGG pathway vle01232
Organism: Vibrio lentus (Prokaryotes > Bacteria > other Gammaproteobacteria > Vibrio)
Genes are placed on KEGG's reference pathway by orthology. The organism may not use every step.
Class: Pathway map

Deoxyribonucleotide biosynthesis, ADP/GDP/CDP/UDP => dATP/dGTP/dCTP/dUTP (module M00053, complete in this genome)
1. ADP => dADP. dADP + Thioredoxin disulfide + H2O <=> Thioredoxin + ADP (R02017, EC 1.17.4.1). Catalysed by ribonucleoside-diphosphate reductase alpha chain: nrdA (ISX51_07365); ribonucleoside-diphosphate reductase beta chain: nrdB (ISX51_07360).
2. dADP <=> dATP. ATP + dADP <=> ADP + dATP (R01137, EC 2.7.4.6). Catalysed by nucleoside-diphosphate kinase: ndk (ISX51_10015).
3. New starting compound: GDP => dGDP. dGDP + Thioredoxin disulfide + H2O <=> GDP + Thioredoxin (R02019, EC 1.17.4.1). Catalysed by ribonucleoside-diphosphate reductase alpha chain: nrdA; ribonucleoside-diphosphate reductase beta chain: nrdB.
4. dGDP <=> dGTP. ATP + dGDP <=> ADP + dGTP (R01857, EC 2.7.4.6). Catalysed by nucleoside-diphosphate kinase: ndk.
5. New starting compound: CDP => dCDP. dCDP + Thioredoxin disulfide + H2O <=> Thioredoxin + CDP (R02024, EC 1.17.4.1). Catalysed by ribonucleoside-diphosphate reductase alpha chain: nrdA; ribonucleoside-diphosphate reductase beta chain: nrdB.
6. dCDP <=> dCTP. ATP + dCDP <=> ADP + dCTP (R02326, EC 2.7.4.6). Catalysed by nucleoside-diphosphate kinase: ndk.
7. New starting compound: UDP <=> dUDP. dUDP + Thioredoxin disulfide + H2O <=> Thioredoxin + UDP (R02018, EC 1.17.4.1). Catalysed by ribonucleoside-diphosphate reductase alpha chain: nrdA; ribonucleoside-diphosphate reductase beta chain: nrdB.
8. dUDP <=> dUTP. ATP + dUDP <=> ADP + dUTP (R02331, EC 2.7.4.6). Catalysed by nucleoside-diphosphate kinase: ndk.

Guanine ribonucleotide biosynthesis, IMP => GDP,GTP (module M00050, complete in this genome)
1. IMP => Xanthosine 5'-phosphate. IMP + NAD+ + H2O <=> Xanthosine 5'-phosphate + NADH + H+ (R01130, EC 1.1.1.205). Catalysed by IMP dehydrogenase: guaB (ISX51_10140).
2. Xanthosine 5'-phosphate => GMP. ATP + Xanthosine 5'-phosphate + Ammonia <=> AMP + Diphosphate + GMP (R01230, EC 6.3.5.2). Catalysed by GMP synthase (glutamine-hydrolysing): guaA (ISX51_10145). Alternatively: ATP + Xanthosine 5'-phosphate + L-Glutamine + H2O <=> AMP + Diphosphate + GMP + L-Glutamate (R01231, EC 6.3.5.2). Catalysed by GMP synthase (glutamine-hydrolysing): guaA.
3. GMP <=> GDP. ATP + GMP <=> ADP + GDP (R00332, EC 2.7.4.8). Catalysed by guanylate kinase: gmk (ISX51_00790).
4. GDP <=> GTP. ATP + GDP <=> ADP + GTP (R00330, EC 2.7.4.6). Catalysed by nucleoside-diphosphate kinase: ndk.

Pyrimidine ribonucleotide biosynthesis, UMP => UDP/UTP,CDP/CTP (module M00052, complete in this genome)
1. UMP <=> UDP. ATP + UMP <=> ADP + UDP (R00158, EC 2.7.4.22). Catalysed by uridylate kinase: pyrH (ISX51_05160).
2. UDP <=> UTP. ATP + UDP <=> ADP + UTP (R00156, EC 2.7.4.6). Catalysed by nucleoside-diphosphate kinase: ndk.
3. UTP => CTP. ATP + UTP + Ammonia <=> ADP + Orthophosphate + CTP (R00571, EC 6.3.4.2). Catalysed by CTP synthase: ISX51_03810. Alternatively: ATP + UTP + L-Glutamine + H2O <=> ADP + Orthophosphate + CTP + L-Glutamate (R00573, EC 6.3.4.2). Catalysed by CTP synthase: ISX51_03810.
4. CTP <=> CDP. ATP + CDP <=> ADP + CTP (R00570, EC 2.7.4.6). Catalysed by nucleoside-diphosphate kinase: ndk.

Adenine ribonucleotide degradation, AMP => Urate (module M00958, complete in this genome)
1. AMP => IMP. Reaction R00181. No gene is listed for this step.
2. IMP => Inosine. IMP + H2O <=> Inosine + Orthophosphate (R01126, EC 3.1.3.5). Catalysed by 5'-nucleotidase: ISX51_19160; 5'/3'-nucleotidase: surE (ISX51_03840); 5'-nucleotidase / UDP-sugar diphosphatase: ushA (ISX51_10815).
3. From the substrate of step 1: AMP => Adenosine. AMP + H2O <=> Adenosine + Orthophosphate (R00183, EC 3.1.3.5). Catalysed by 5'-nucleotidase: ISX51_19160; 5'/3'-nucleotidase: surE; 5'-nucleotidase / UDP-sugar diphosphatase: ushA.
4. Adenosine => Inosine. Adenosine + H2O <=> Inosine + Ammonia (R01560, EC 3.5.4.4). Catalysed by adenosine deaminase: add (ISX51_22365); purine-nucleoside/S-methyl-5'-thioadenosine phosphorylase / adenosine deaminase: pgeF (ISX51_09785).
5. Inosine <=> Hypoxanthine. Inosine + Orthophosphate <=> Hypoxanthine + alpha-D-Ribose 1-phosphate (R01863, EC 2.4.2.1). Catalysed by purine-nucleoside phosphorylase: deoD (ISX51_04510), deoD (ISX51_13690), deoD (ISX51_16355); purine-nucleoside/S-methyl-5'-thioadenosine phosphorylase / adenosine deaminase: pgeF; purine/pyrimidine-nucleoside phosphorylase: ISX51_23435.
6. Hypoxanthine => Xanthine. Hypoxanthine + NAD+ + H2O <=> Xanthine + NADH + H+ (R01768, EC 1.17.1.4). Catalysed by xanthine dehydrogenase small subunit: xdhA (ISX51_16020); xanthine dehydrogenase large subunit: xdhB (ISX51_16015).
7. Xanthine => Urate. Xanthine + NAD+ + H2O <=> Urate + NADH + H+ (R02103, EC 1.17.1.4). Catalysed by xanthine dehydrogenase small subunit: xdhA; xanthine dehydrogenase large subunit: xdhB.

Adenine ribonucleotide biosynthesis, IMP => ADP,ATP (module M00049, complete in this genome)
1. IMP => N6-(1,2-Dicarboxyethyl)-AMP. GTP + IMP + L-Aspartate <=> GDP + Orthophosphate + N6-(1,2-Dicarboxyethyl)-AMP (R01135, EC 6.3.4.4). Catalysed by adenylosuccinate synthase: ISX51_00120, ISX51_14390.
2. N6-(1,2-Dicarboxyethyl)-AMP => AMP. N6-(1,2-Dicarboxyethyl)-AMP <=> Fumarate + AMP (R01083, EC 4.3.2.2). Catalysed by adenylosuccinate lyase: purB (ISX51_12525).
3. AMP <=> ADP. ATP + AMP <=> 2 ADP (R00127, EC 2.7.4.3). Catalysed by adenylate kinase: adk (ISX51_05565).
4. ADP <=> ATP. ATP + NDP <=> ADP + Nucleoside triphosphate (R00331, EC 2.7.4.6). Catalysed by nucleoside-diphosphate kinase: ndk.

Guanine ribonucleotide degradation, GMP => Urate (module M00959, complete in this genome)
1. GMP => Guanosine. GMP + H2O <=> Guanosine + Orthophosphate (R01227, EC 3.1.3.5). Catalysed by 5'-nucleotidase: ISX51_19160; 5'/3'-nucleotidase: surE; 5'-nucleotidase / UDP-sugar diphosphatase: ushA.
2. Guanosine <=> Guanine. Guanosine + Orthophosphate <=> Guanine + alpha-D-Ribose 1-phosphate (R02147, EC 2.4.2.1). Catalysed by purine-nucleoside phosphorylase: deoD; purine-nucleoside/S-methyl-5'-thioadenosine phosphorylase / adenosine deaminase: pgeF; purine/pyrimidine-nucleoside phosphorylase: ISX51_23435.
3. Guanine => Xanthine. Guanine + H2O <=> Xanthine + Ammonia (R01676, EC 3.5.4.3). Catalysed by guanine deaminase: guaD (ISX51_16005).
4. Xanthine => Urate. Reaction R02103 (xdhA, xdhB), as in step 7 of module M00958.

Pyrimidine deoxyribonucleotide biosynthesis, UDP => dTTP (module M00938, partly present)
1. UDP <=> dUDP. Reaction R02018 (nrdA, nrdB), as in step 7 of module M00053.
2. dUDP <=> dUTP. Reaction R02331 (ndk), as in step 8 of module M00053.
3. dUTP => dUMP. Reaction R02100. No gene is listed for this step.
4. dUMP => dTMP. dUMP + 5,10-Methylenetetrahydrofolate <=> Dihydrofolate + dTMP (R02101, EC 2.1.1.45). Catalysed by thymidylate synthase: ISX51_09600.
5. dTMP => dTDP. ATP + dTMP <=> ADP + dTDP (R02094, EC 2.7.4.9). Catalysed by dTMP kinase: tmk (ISX51_06520).
6. dTDP <=> dTTP. ATP + dTDP <=> ADP + dTTP (R02093, EC 2.7.4.6). Catalysed by nucleoside-diphosphate kinase: ndk.

Further reactions
* AMP => Adenine. AMP + H2O <=> Adenine + D-Ribose 5-phosphate (R00182, EC 3.2.2.4). Catalysed by pyrimidine/purine-5'-nucleotide nucleosidase: ppnN (ISX51_04955).
* Adenine <=> AMP. AMP + Diphosphate <=> Adenine + 5-Phospho-alpha-D-ribose 1-diphosphate (R00190, EC 2.4.2.7). Catalysed by adenine phosphoribosyltransferase: apt (ISX51_05955).
* Adenine => Hypoxanthine. Adenine + H2O <=> Hypoxanthine + Ammonia (R01244, EC 3.5.4.2). Catalysed by adenine deaminase: ISX51_04795, ISX51_19660.
* Hypoxanthine => IMP. IMP + Diphosphate <=> Hypoxanthine + 5-Phospho-alpha-D-ribose 1-diphosphate (R01132, EC 2.4.2.8). Catalysed by hypoxanthine phosphoribosyltransferase: hpt (ISX51_04110).
* GMP => IMP. IMP + Ammonia + NADP+ <=> GMP + NADPH + H+ (R01134, EC 1.7.1.7). Catalysed by GMP reductase: ISX51_17405.
* dGTP => Deoxyguanosine. dGTP + H2O <=> Deoxyguanosine + Triphosphate (R01856, EC 3.1.5.1). Catalysed by dGTPase: ISX51_11550.
* dGMP => Deoxyguanosine. dGMP + H2O <=> Deoxyguanosine + Orthophosphate (R01968, EC 3.1.3.5, 3.1.3.89). Catalysed by 5'-nucleotidase: ISX51_19160; 5'/3'-nucleotidase: surE; 5'-deoxynucleotidase: yfbR (ISX51_11555); 5'-nucleotidase / UDP-sugar diphosphatase: ushA.
* Deoxyguanosine <=> Guanine. Deoxyguanosine + Orthophosphate <=> Guanine + 2-Deoxy-D-ribose 1-phosphate (R01969, EC 2.4.2.1). Catalysed by purine-nucleoside phosphorylase: deoD.
* Guanine => GMP. GMP + Diphosphate <=> Guanine + 5-Phospho-alpha-D-ribose 1-diphosphate (R01229, EC 2.4.2.22, 2.4.2.8). Catalysed by hypoxanthine phosphoribosyltransferase: hpt; xanthine phosphoribosyltransferase: tet(34) (ISX51_04825).
* dGMP <=> dGDP. ATP + dGMP <=> ADP + dGDP (R02090, EC 2.7.4.8). Catalysed by guanylate kinase: gmk.
* CMP => Cytosine. CMP + H2O <=> Cytosine + D-Ribose 5-phosphate (R00510, EC 3.2.2.10). Catalysed by pyrimidine/purine-5'-nucleotide nucleosidase: ppnN.
* Cytosine => Uracil. Cytosine + H2O <=> Uracil + Ammonia (R00974, EC 3.5.4.1). Catalysed by cytosine/creatinine deaminase: ISX51_20900.
* Uracil => UMP. UMP + Diphosphate <=> Uracil + 5-Phospho-alpha-D-ribose 1-diphosphate (R00966, EC 2.4.2.9). Catalysed by uracil phosphoribosyltransferase: upp (ISX51_05315).
* UMP => Uridine. UMP + H2O <=> Uridine + Orthophosphate (R00963, EC 3.1.3.5, 3.1.3.-). Catalysed by 5'-nucleotidase: ISX51_19160; 5'/3'-nucleotidase: surE; pyrimidine 5'-nucleotidase: yjjG (ISX51_20325); 5'-nucleotidase / UDP-sugar diphosphatase: ushA.
* Uridine => UMP. ATP + Uridine <=> ADP + UMP (R00964, EC 2.7.1.48). Catalysed by uridine kinase: udk (ISX51_06430).
* UMP => Uracil. UMP + H2O <=> Uracil + D-Ribose 5-phosphate (R12955, EC 3.2.2.10). Catalysed by pyrimidine/purine-5'-nucleotide nucleosidase: ppnN.
* Uridine => UMP. GTP + Uridine <=> GDP + UMP (R00968, EC 2.7.1.48). Catalysed by uridine kinase: udk.
* Uridine <=> Uracil. Uridine + Orthophosphate <=> Uracil + alpha-D-Ribose 1-phosphate (R01876, EC 2.4.2.2, 2.4.2.3). Catalysed by uridine phosphorylase: udp (ISX51_12290); purine/pyrimidine-nucleoside phosphorylase: ISX51_23435.
* CMP => Cytidine. CMP + H2O <=> Cytidine + Orthophosphate (R00511, EC 3.1.3.5, 3.1.3.-). Catalysed by 5'-nucleotidase: ISX51_19160; 5'/3'-nucleotidase: surE; pyrimidine 5'-nucleotidase: yjjG; 5'-nucleotidase / UDP-sugar diphosphatase: ushA.
* Cytidine => CMP. ATP + Cytidine <=> ADP + CMP (R00513, EC 2.7.1.48). Catalysed by uridine kinase: udk.
* CMP <=> CDP. ATP + CMP <=> ADP + CDP (R00512, EC 2.7.4.25). Catalysed by CMP/dCMP kinase: cmk (ISX51_12405).
* Cytidine => CMP. GTP + Cytidine <=> GDP + CMP (R00517, EC 2.7.1.48). Catalysed by uridine kinase: udk.
* Cytidine => Uridine. Cytidine + H2O <=> Uridine + Ammonia (R01878, EC 3.5.4.5). Catalysed by cytidine deaminase: cdd (ISX51_13970).
* Cytidine <=> Cytosine. Cytidine + Orthophosphate <=> Cytosine + alpha-D-Ribose 1-phosphate (R02296, EC 2.4.2.2). Catalysed by purine/pyrimidine-nucleoside phosphorylase: ISX51_23435.
* dCMP => dUMP. dCMP + H2O <=> dUMP + Ammonia (R01663, EC 3.5.4.12). Catalysed by dCMP deaminase: ISX51_17180.
* dUMP => dUDP. ATP + dUMP <=> ADP + dUDP (R02098, EC 2.7.4.9). Catalysed by dTMP kinase: tmk.
* dUMP => Deoxyuridine. dUMP + H2O <=> Deoxyuridine + Orthophosphate (R02102, EC 3.1.3.5, 3.1.3.89, 3.1.3.-). Catalysed by 5'-nucleotidase: ISX51_19160; 5'/3'-nucleotidase: surE; 5'-deoxynucleotidase: yfbR; pyrimidine 5'-nucleotidase: yjjG; 5'-nucleotidase / UDP-sugar diphosphatase: ushA.
* Deoxyuridine => dUMP. ATP + Deoxyuridine <=> ADP + dUMP (R02099, EC 2.7.1.21). Catalysed by thymidine kinase: ISX51_12625.
* dCMP => Deoxycytidine. dCMP + H2O <=> Deoxycytidine + Orthophosphate (R01664, EC 3.1.3.5, 3.1.3.89, 3.1.3.-). Catalysed by 5'-nucleotidase: ISX51_19160; 5'/3'-nucleotidase: surE; 5'-deoxynucleotidase: yfbR; pyrimidine 5'-nucleotidase: yjjG; 5'-nucleotidase / UDP-sugar diphosphatase: ushA.
* dCMP <=> dCDP. ATP + dCMP <=> ADP + dCDP (R01665, EC 2.7.4.25). Catalysed by CMP/dCMP kinase: cmk.
* Deoxycytidine => Deoxyuridine. Deoxycytidine + H2O <=> Deoxyuridine + Ammonia (R02485, EC 3.5.4.5). Catalysed by cytidine deaminase: cdd.
* dTMP => Thymidine. dTMP + H2O <=> Thymidine + Orthophosphate (R01569, EC 3.1.3.5, 3.1.3.89, 3.1.3.-). Catalysed by 5'-nucleotidase: ISX51_19160; 5'/3'-nucleotidase: surE; 5'-deoxynucleotidase: yfbR; pyrimidine 5'-nucleotidase: yjjG; 5'-nucleotidase / UDP-sugar diphosphatase: ushA.
* Thymidine => dTMP. ATP + Thymidine <=> ADP + dTMP (R01567, EC 2.7.1.21). Catalysed by thymidine kinase: ISX51_12625.
* dTMP => Thymine. dTMP + H2O <=> Thymine + 2-Deoxy-D-ribose 1-phosphate (R12956, EC 3.2.2.10). Catalysed by pyrimidine/purine-5'-nucleotide nucleosidase: ppnN.
* Thymidine <=> Thymine. Thymidine + Orthophosphate <=> Thymine + 2-Deoxy-D-ribose 1-phosphate (R01570, EC 2.4.2.2, 2.4.2.4). Catalysed by thymidine phosphorylase: deoA (ISX51_04500); purine/pyrimidine-nucleoside phosphorylase: ISX51_23435.
* dTTP => dTMP. dTTP + H2O <=> dTMP + Diphosphate (R11323, EC 3.6.1.9, 3.6.1.-). Catalysed by nucleoside triphosphate diphosphatase: mazG (ISX51_03805); nucleoside triphosphate pyrophosphatase: ISX51_08780.
* Inosine <=> IMP. ATP + Inosine <=> ADP + IMP (R01131, EC 2.7.1.73). Catalysed by inosine kinase: ISX51_12545, ISX51_19270.
* Adenosine <=> Adenine. Adenosine + Orthophosphate <=> Adenine + alpha-D-Ribose 1-phosphate (R01561, EC 2.4.2.1). Catalysed by purine-nucleoside phosphorylase: deoD; purine-nucleoside/S-methyl-5'-thioadenosine phosphorylase / adenosine deaminase: pgeF; purine/pyrimidine-nucleoside phosphorylase: ISX51_23435.
* Xanthine => Xanthosine 5'-phosphate. Xanthosine 5'-phosphate + Diphosphate <=> Xanthine + 5-Phospho-alpha-D-ribose 1-diphosphate (R02142, EC 2.4.2.22, 2.4.2.8). Catalysed by hypoxanthine phosphoribosyltransferase: hpt; xanthine phosphoribosyltransferase: tet(34).
* Xanthosine 5'-phosphate => Xanthosine. Xanthosine 5'-phosphate + H2O <=> Xanthosine + Orthophosphate (R02719, EC 3.1.3.5). Catalysed by 5'-nucleotidase: ISX51_19160; 5'/3'-nucleotidase: surE; 5'-nucleotidase / UDP-sugar diphosphatase: ushA.
* Xanthosine <=> Xanthine. Xanthosine + Orthophosphate <=> Xanthine + alpha-D-Ribose 1-phosphate (R02297, EC 2.4.2.1). Catalysed by purine-nucleoside phosphorylase: deoD; purine/pyrimidine-nucleoside phosphorylase: ISX51_23435.
* ATP => AMP. ATP + H2O <=> AMP + Diphosphate (R00087, EC 3.6.1.9). Catalysed by nucleoside triphosphate diphosphatase: mazG.
* ATP => dATP. ATP + Formate <=> dATP + CO2 + H2O (R11634, EC 1.1.98.6). Catalysed by ribonucleoside-triphosphate reductase (formate): nrdD (ISX51_18650).
* GTP => GMP. GTP + H2O <=> GMP + Diphosphate (R00426, EC 3.6.1.9). Catalysed by nucleoside triphosphate diphosphatase: mazG.
* GTP => dGTP. GTP + Formate <=> dGTP + CO2 + H2O (R11633, EC 1.1.98.6). Catalysed by ribonucleoside-triphosphate reductase (formate): nrdD.
* UTP => UMP. UTP + H2O <=> UMP + Diphosphate (R00662, EC 3.6.1.9, 3.6.1.-). Catalysed by nucleoside triphosphate diphosphatase: mazG; nucleoside triphosphate pyrophosphatase: ISX51_08780; UTP pyrophosphatase: ISX51_14235.
* UTP => dUTP. UTP + Formate <=> dUTP + CO2 + H2O (R11635, EC 1.1.98.6). Catalysed by ribonucleoside-triphosphate reductase (formate): nrdD.
* CTP => CMP. CTP + H2O <=> CMP + Diphosphate (R00515, EC 3.6.1.9, 3.6.1.-). Catalysed by nucleoside triphosphate diphosphatase: mazG; nucleoside triphosphate pyrophosphatase: ISX51_08780.
* CTP => dCTP. CTP + Formate <=> dCTP + CO2 + H2O (R11636, EC 1.1.98.6). Catalysed by ribonucleoside-triphosphate reductase (formate): nrdD.
* Guanosine <=> GMP. ATP + Guanosine <=> ADP + GMP (R01228, EC 2.7.1.73). Catalysed by inosine kinase: ISX51_12545, ISX51_19270.
* XTP => Xanthosine 5'-phosphate. XTP + H2O <=> Xanthosine 5'-phosphate + Diphosphate (R02720, EC 3.6.1.66). Catalysed by XTP/dITP diphosphohydrolase: ISX51_03530.
* dIDP <=> dITP. ATP + dIDP <=> ADP + dITP (R03530, EC 2.7.4.6). Catalysed by nucleoside-diphosphate kinase: ndk.
* dITP => 2'-Deoxyinosine 5'-phosphate. dITP + H2O <=> 2'-Deoxyinosine 5'-phosphate + Diphosphate (R03531, EC 3.6.1.66). Catalysed by XTP/dITP diphosphohydrolase: ISX51_03530.
* 2'-Deoxyinosine 5'-phosphate => Deoxyinosine. 2'-Deoxyinosine 5'-phosphate + H2O <=> Deoxyinosine + Orthophosphate (R12958, EC 3.1.3.5, 3.1.3.89). Catalysed by 5'-nucleotidase: ISX51_19160; 5'/3'-nucleotidase: surE; 5'-deoxynucleotidase: yfbR; 5'-nucleotidase / UDP-sugar diphosphatase: ushA.
* Deoxyinosine <=> Hypoxanthine. Deoxyinosine + Orthophosphate <=> Hypoxanthine + 2-Deoxy-D-ribose 1-phosphate (R02748, EC 2.4.2.1). Catalysed by purine-nucleoside phosphorylase: deoD.
* XTP => XDP. XTP + H2O <=> XDP + Orthophosphate (R12589, EC 3.6.1.73). Catalysed by inosine/xanthosine triphosphatase: yjjX (ISX51_09750).
* ITP => IDP. ITP + H2O <=> IDP + Orthophosphate (R00719, EC 3.6.1.73). Catalysed by inosine/xanthosine triphosphatase: yjjX.
* IDP <=> ITP. ATP + IDP <=> ADP + ITP (R00722, EC 2.7.4.6). Catalysed by nucleoside-diphosphate kinase: ndk.
* dAMP <=> dADP. ATP + dAMP <=> ADP + dADP (R01547, EC 2.7.4.3). Catalysed by adenylate kinase: adk.
* dAMP => Deoxyadenosine. dAMP + H2O <=> Deoxyadenosine + Orthophosphate (R02088, EC 3.1.3.5, 3.1.3.89). Catalysed by 5'-nucleotidase: ISX51_19160; 5'/3'-nucleotidase: surE; 5'-deoxynucleotidase: yfbR; 5'-nucleotidase / UDP-sugar diphosphatase: ushA.
* Deoxyadenosine => Deoxyinosine. Deoxyadenosine + H2O <=> Deoxyinosine + Ammonia (R02556, EC 3.5.4.4). Catalysed by adenosine deaminase: add.
* Deoxyadenosine <=> Adenine. Deoxyadenosine + Orthophosphate <=> Adenine + 2-Deoxy-D-ribose 1-phosphate (R02557, EC 2.4.2.1). Catalysed by purine-nucleoside phosphorylase: deoD.

Modules complete in this genome
* Adenine ribonucleotide biosynthesis, IMP => ADP,ATP (M00049)
* Guanine ribonucleotide biosynthesis, IMP => GDP,GTP (M00050)
* Pyrimidine ribonucleotide biosynthesis, UMP => UDP/UTP,CDP/CTP (M00052)
* Deoxyribonucleotide biosynthesis, ADP/GDP/CDP/UDP => dATP/dGTP/dCTP/dUTP (M00053)
* Guanine ribonucleotide degradation, GMP => Urate (M00959)
* Adenine ribonucleotide degradation, AMP => Urate (M00958)
